Organism: Escherichia coli (strain UTI89 / UPEC)
Category: Metabolite Pathway / Metabolic
Propagated by homology from SMP0001761

Summary
Phospholipids are membrane components in E. coli. The major phospholipids of E. coli are phosphatidylethanolamine, phosphatidylglycerol, and cardiolipin. All phospholipids contain sn-glycerol-3-phosphate esterified with fatty acids at the sn-1 and sn-2 positions. The reaction starts from a glycerone phosphate (dihydroxyacetone phosphate) produced in glycolysis. The glycerone phosphate is transformed into an sn-glycerol 3-phosphate (glycerol 3 phosphate) by NADPH-driven glycerol-3-phosphate dehydrogenase. sn-Glycerol 3-phosphate is transformed to a 1-acyl-sn-glycerol 3-phosphate (lysophosphatidic acid). This can be achieved by an sn-glycerol-3-phosphate acyltransferase that interacts either with a long-chain acyl-CoA or with an acyl-[acp]. The 1-acyl-sn-glycerol 3-phosphate is transformed into a 1,2-diacyl-sn-glycerol 3-phosphate (phosphatidic acid) through a 1-acylglycerol-3-phosphate O-acyltransferase. This compound is then converted into a CPD-diacylglycerol through a CTP phosphatidate cytididyltransferase. CPD-diacylglycerol can be transformed either into an L-1-phosphatidylserine or an L-1-phosphatidylglycerol-phosphate through a phosphatidylserine synthase or a phosphatidylglycerophosphate synthase, respectively. The L-1-phosphatidylserine transforms into L-1-phosphatidylethanolamine through a phosphatidylserine decarboxylase. On the other hand, L-1-phosphatidylglycerol-phosphate gets transformed into an L-1-phosphatidyl-glycerol through a phosphatidylglycerophosphatase. These 2 products combine to produce a cardiolipin and an ethanolamine. The L-1 phosphatidyl-glycerol can also interact with cardiolipin synthase resulting in a glycerol and a cardiolipin.

References
PMID 16585510

Pathway: Phospholipid Biosynthesis CL(10:0/12:0/10:0/12:0) (SMP0548959)